One subsystem of AGORA2 Enterococcus faecalis CH570, a genome-scale metabolic model of Enterococcus faecalis CH570, version 2.01: 30 reactions and 36 genes.

1. 6-phospho-beta-glucosidase, EC 3.2.1.86
   H2O + Salicin 6-phosphate → 2-(Hydroxymethyl)phenol + D-Glucose 6-phosphate  (cytosol)
   Genes: UM5_RS06115 or UM5_RS12240 or UM5_RS10470 or UM5_RS06210 or UM5_RS06120 or UM5_RS11295 or UM5_RS16310

2. alpha-D-Glucose 6-phosphate ketol-isomerase, EC 5.3.1.9
   D-Glucose 6-phosphate ⇌ beta-D-glucose 6-phosphate  (cytosol)
   Genes: UM5_RS11320

3. beta-D-Glucose 6-phosphate ketol-isomerase, EC 5.3.1.9
   beta-D-glucose 6-phosphate ⇌ D-Fructose 6-phosphate  (cytosol)
   Genes: UM5_RS11320

4. Phosphofructokinase, EC 2.7.1.11
   ATP + D-Fructose 6-phosphate → ADP + D-Fructose 1,6-bisphosphate + H+  (cytosol)
   Genes: 1158656.3.1064_22.peg

5. Fructose-Bisphosphate Aldolase, EC 4.1.2.13
   D-Fructose 1,6-bisphosphate ⇌ Dihydroxyacetone phosphate + Glyceraldehyde 3-phosphate  (cytosol)
   Genes: 1158656.3.1182_5.peg

6. Triose-Phosphate Isomerase, EC 5.3.1.1
   Dihydroxyacetone phosphate ⇌ Glyceraldehyde 3-phosphate  (cytosol)
   Genes: 1158656.3.1939_45.peg

7. Glyceraldehyde-3-Phosphate Dehydrogenase, EC 1.2.1.12, 1.2.1.59
   Glyceraldehyde 3-phosphate + NAD+ + phosphate ⇌ 3-Phospho-D-glyceroyl phosphate + H+ + NADH  (cytosol)

8. Phosphoglycerate Kinase, EC 2.7.2.3
   3-Phospho-D-glycerate + ATP ⇌ 3-Phospho-D-glyceroyl phosphate + ADP  (cytosol)
   Genes: 1158656.3.1940_30.peg

9. Fructose-Bisphosphatase, EC 3.1.3.11
   D-Fructose 1,6-bisphosphate + H2O → D-Fructose 6-phosphate + phosphate  (cytosol)
   Genes: 1158656.3.1508_9.peg

10. Glucose-6-Phosphate Isomerase, EC 5.3.1.9
   D-Glucose 6-phosphate ⇌ D-Fructose 6-phosphate  (cytosol)
   Genes: 1158656.3.1422_27.peg

11. phosphoglucomutase, EC 5.4.2.2
   beta D-Glucose 1-phosphate ⇌ beta-D-glucose 6-phosphate  (cytosol)
   Genes: UM5_RS09010 or UM5_RS19565

12. Phosphoglucomutase, EC 5.4.2.2, 5.4.2.5, 5.4.2.8
   D-Glucose 1-phosphate ⇌ D-Glucose 6-phosphate  (cytosol)

13. Salicin 6 phosphate glucohydrolase, EC 3.2.1.86
   H2O + Salicin 6-phosphate → 2-(Hydroxymethyl)phenol + beta-D-glucose 6-phosphate  (cytosol)
   Genes: UM5_RS06120 or UM5_RS11295 or UM5_RS16310 or UM5_RS06115 or UM5_RS10470 or UM5_RS12240 or UM5_RS06210

14. Arbutin 6-phosphate glucohydrolase, EC 3.2.1.86
   Arbutin 6-phosphate + H2O → D-Glucose 6-phosphate + Hydroquinone  (cytosol)
   Genes: UM5_RS06115 or UM5_RS10470 or UM5_RS12240 or UM5_RS06210 or UM5_RS06120 or UM5_RS11295 or UM5_RS16310

15. Arbutin 6-phosphate glucohydrolase, EC 3.2.1.86
   Arbutin 6-phosphate + H2O → beta-D-glucose 6-phosphate + Hydroquinone  (cytosol)
   Genes: UM5_RS11295 or UM5_RS06120 or UM5_RS16310 or UM5_RS06115 or UM5_RS10470 or UM5_RS12240 or UM5_RS06210

16. Acetyl Coenzyme A Synthetase, EC 6.2.1.1
   Acetate + ATP + CoA → Acetyl-CoA + AMP + Diphosphate  (cytosol)

17. pyruvate dehydrogenase (dihydrolipoamide) reversible, EC 2.3.1.12
   S-Acetyldihydrolipoamide + CoA ⇌ Acetyl-CoA + dihydrolipoamide  (cytosol)
   Genes: UM5_RS11020

18. pyruvate dehydrogenase (dihydrolipoamide dehydrogenase), EC 1.8.1.4
   dihydrolipoamide + NAD+ → H+ + lipoamide + NADH  (cytosol)
   Genes: UM5_RS12495 or UM5_RS11025 or UM5_RS18495

19. alcohol dehydrogenase (ethanol), EC 1.1.1.1, 1.1.1.71
   Ethanol + NAD+ ⇌ Acetaldehyde + H+ + NADH  (cytosol)
   Genes: UM5_RS13270 or UM5_RS08735 or UM5_RS12375

20. 6-phospho-beta-glucosidase, EC 3.2.1.86
   6-Phospho-beta-D-glucosyl-(1,4)-D-glucose + H2O → D-Glucose 6-phosphate + D-glucose  (cytosol)
   Genes: UM5_RS06115 or UM5_RS12240 or UM5_RS06210 or UM5_RS10470 or UM5_RS11295 or UM5_RS06120 or UM5_RS16310

21. aldose 1-epimerase (glucose), reversible, EC 5.1.3.3
   beta D-glucose ⇌ D-glucose  (cytosol)
   Genes: UM5_RS09625 or UM5_RS09005

22. Hexokinase (D-Glucose:ATP), EC 2.7.1.1, 2.7.1.2
   ATP + D-glucose → ADP + D-Glucose 6-phosphate + H+  (cytosol)
   Genes: UM5_RS17460

23. Enolase, EC 4.2.1.11
   D-Glycerate 2-phosphate ⇌ H2O + Phosphoenolpyruvate  (cytosol)
   Genes: 1158656.3.1938_3.peg

24. Pyruvate Kinase, EC 2.7.1.40
   ADP + H+ + Phosphoenolpyruvate → ATP + Pyruvate  (cytosol)
   Genes: 1158656.3.1065_36.peg

25. L-Lactate Dehydrogenase, EC 1.1.1.27
   L-lactate + NAD+ ⇌ H+ + NADH + Pyruvate  (cytosol)
   Genes: UM5_RS07510 or UM5_RS05565

26. Pyruvate,phosphate dikinase., EC 2.7.9.1
   ATP + phosphate + Pyruvate → AMP + H+ + Phosphoenolpyruvate + Diphosphate  (cytosol)
   Genes: UM5_RS09345

27. fructose-1-phosphate kinase, EC 2.7.1.56
   ATP + D-Fructose 1-phosphate → ADP + D-Fructose 1,6-bisphosphate + H+  (cytosol)
   Genes: (UM5_RS07770 or UM5_RS07890) and (UM5_RS13180 or UM5_RS07770)

28. ATPD-glucose 6-phosphotransferase, EC 2.7.1.1
   ATP + beta D-glucose → ADP + beta-D-glucose 6-phosphate + H+  (cytosol)
   Genes: UM5_RS17460

29. Phosphofructokinase, EC 2.7.1.11
   ATP + D-Tagatose 6-phosphate → ADP + H+ + D-Tagatose 1,6-biphosphate  (cytosol)
   Genes: ((UM5_RS07890 or UM5_RS07770) and (UM5_RS07770 or UM5_RS13180)) or UM5_RS09450

30. Phosphoglycerate Mutase, EC 5.4.2.1, 5.4.2.11, 5.4.2.12
   D-Glycerate 2-phosphate ⇌ 3-Phospho-D-glycerate  (cytosol)
   Genes: 1158656.3.273_33.peg

Genes: UM5_RS06115, UM5_RS12240, UM5_RS10470, UM5_RS06210, UM5_RS06120, UM5_RS11295, UM5_RS16310, UM5_RS13270, UM5_RS08735, UM5_RS12375, 1158656.3.1938_3.peg, 1158656.3.1182_5.peg, 1158656.3.1508_9.peg, UM5_RS07770, UM5_RS07890, UM5_RS13180, UM5_RS11320, UM5_RS09625, UM5_RS09005, UM5_RS17460, UM5_RS07510, UM5_RS05565, UM5_RS11020, UM5_RS12495, UM5_RS11025, UM5_RS18495, 1158656.3.1064_22.peg, UM5_RS09450, 1158656.3.1422_27.peg, 1158656.3.1940_30.peg, 1158656.3.273_33.peg, UM5_RS09010, UM5_RS19565, UM5_RS09345, 1158656.3.1065_36.peg, 1158656.3.1939_45.peg

Subsystem: Glycolysis/gluconeogenesis